Unassigned in Bacteroides fragilis CL05T12C13
Subsystem of AGORA2 Bacteroides fragilis CL05T12C13, a genome-scale metabolic model of Bacteroides fragilis CL05T12C13, version 2.01. It holds 4 reactions and 8 genes.

1. Oxaloacetate Decarboxylase, EC 1.1.1.38, 1.1.1.40, 4.1.1.-, 4.1.1.3
   H+ + Oxaloacetate → CO2 + Pyruvate  (cytosol)
   Genes: HMPREF1080_RS01090 or (HMPREF1080_RS01095 or HMPREF1080_RS12025) or (HMPREF1080_RS09990 or HMPREF1080_RS16120 or HMPREF1080_RS01100)
   KEGG R00219; MetaNetX MNXR102097

2. ATP:(R)-Glycerate 3-Phosphotransferase Ec:2.7.1.31
   ATP + D-glycerate → 3-Phospho-D-glycerate + ADP + H+  (cytosol)
   Genes: HMPREF1080_RS07770
   MetaNetX MNXR2756

3. Isocitrate:NADP+ Oxidoreductase (Decarboxylating) Ec:1.1.1.42
   Isocitrate + NADP+ ⇌ oxalatosuccinate(3-) + H+ + NADPH  (cytosol)
   Genes: HMPREF1080_RS07080
   KEGG R01899; MetaNetX MNXR105340

4. Oxalosuccinate:NADP+ Oxidoreductase (Decarboxylating) Ec:1.1.1.42
   oxalatosuccinate(3-) + H+ → 2-Oxoglutarate + CO2  (cytosol)
   Genes: HMPREF1080_RS07080
   KEGG R00268; MetaNetX MNXR105305

Genes: HMPREF1080_RS01090, HMPREF1080_RS01095, HMPREF1080_RS12025, HMPREF1080_RS09990, HMPREF1080_RS16120, HMPREF1080_RS01100, HMPREF1080_RS07080, HMPREF1080_RS07770